Pathway: Protein processing in endoplasmic reticulum - Natrarchaeobaculum sulfurireducens AArc1
KEGG pathway nan04141
Organism: Natrarchaeobaculum sulfurireducens AArc1 (Prokaryotes > Archaea > Methanobacteriota > Natrarchaeobaculum)
Derived from the reference map by orthology, which does not show that the pathway is active here.
Class: Genetic Information Processing > Folding, sorting and degradation

Genes
AArc1_0635: Preprotein translocase subunit Sss1 [K07342]
AArc1_1404: ATPase of the AAA+ class, CDC48 family [K13525]
AArc1_1594: ATPase of the AAA+ class, CDC48 family [K13525]
AArc1_0624: Molecular chaperone (HSP20 family) [K13993]
AArc1_1431: Molecular chaperone (HSP20 family) [K13993]
AArc1_2834: Molecular chaperone (HSP20 family) [K13993]
AArc1_3274: Molecular chaperone (HSP20 family) [K13993]
AArc1_3417: Molecular chaperone (HSP20 family) [K13993]
AArc1_2605: Translation initiation factor 2, alpha subunit (eIF-2alpha) [K03237]
